1965603.0 (lanl/friendlyNets): Phenylalanine metabolism
Organism: Blautia sp. An249
3 reactions and 8 genes.
The model file names no subsystems; reactions are grouped by the subsystem or pathway that their identifiers have in BiGG, VMH, KEGG or MetaCyc, so a group may be only a fragment of its pathway.

1. acetaldehyde:NAD+ oxidoreductase (CoA-acetylating), EC 1.2.1.10
   Acetaldehyde + NAD + CoA ⇌ NADH + Acetyl-CoA + H+  (cytosol)
   Genes: WP_087221928.1 or WP_087222703.1 or WP_087222299.1 or WP_087222299.1

2. 4-hydroxy-2-oxopentanoate pyruvate-lyase (acetaldehyde-forming), EC 4.1.3.39
   Pyruvate + Acetaldehyde ⇌ 4-Hydroxy-2-oxovalerate  (cytosol)
   Genes: WP_087222463.1 or WP_087223873.1

3. L-Phenylalanine:2-oxoglutarate aminotransferase, EC 2.6.1.1, 2.6.1.5, 2.6.1.57
   2-Oxoglutarate + L-Phenylalanine ⇌ L-Glutamate + Phenylpyruvate  (cytosol)
   Genes: WP_087225733.1 or WP_087225733.1 or WP_087226145.1 or WP_087222367.1